Histidine metabolism in an organism or community that the file does not name
Subsystem of SRR9206319.asm1 (Gibbons-Lab/2021_microbiome_course_data), a genome-scale metabolic model of an organism or community that the file does not name. It holds 18 reactions and 18 genes.
The model file names no subsystems; reactions are grouped by the subsystem or pathway that their identifiers have in BiGG, VMH, KEGG or MetaCyc, so a group may be only a fragment of its pathway.

reaction | equation | compartment | EC | gene rule | PMID
NFORGLUAH: N-Formyl-L-glutamate amidohydrolase | N-Formyl-L-glutamate + H2O -> Formate + L-Glutamate + H+ | cytosol | 3.5.1.68 | - | -
HSTPT: Histidinol-phosphate transaminase | L-Glutamate + 3-(Imidazol-4-yl)-2-oxopropyl phosphate -> 2-Oxoglutarate + L-Histidinol phosphate | cytosol | 2.6.1.9 | k141_421_14 or k141_82_3 | -
HISTP: Histidinol-phosphatase | H2O + L-Histidinol phosphate -> L-Histidinol + Phosphate | cytosol | 3.1.3.15 | k141_227_1 or k141_421_13 or k141_443_22 | -
HDH: Histidinol dehydrogenase, cytosol | H2O + L-Histidinol + 2 NAD+ -> 3 H+ + L-Histidine + 2 NADH | cytosol | 1.1.1.23 | k141_421_15 | -
HISDr: Histidase r | L-Histidine -> Ammonium + Urocanate | cytosol | 4.3.1.3 | k141_433_114 | -
URCN: Urocanase | H2O + Urocanate -> 4-Imidazolone-5-propanoate | cytosol | 4.2.1.49 | k141_433_118 | -
IZPN: Imidazolonepropionase | 4-Imidazolone-5-propanoate + H2O -> N-Formimidoyl-L-glutamate | cytosol | 3.5.2.7 | k141_433_116 | -
GluForTx: Formimidoyltransferase cyclodeaminase | N-Formimidoyl-L-glutamate + 5,6,7,8-Tetrahydrofolate -> 5-Formiminotetrahydrofolate + L-Glutamate | cytosol | 2.1.2.5, 4.3.1.4 | k141_433_117 | -
HISTD: Histidinol dehydrogenase | H2O + L-Histidinol + 2 NAD+ -> 3 H+ + L-Histidine + 2 NADH | cytosol | 1.1.1.23 | k141_421_15 | -
HISTDa: Histidinol dehydrogenase step (Histidinal forming) | L-Histidinol + NAD+ <-> H+ + L-histidinal + NADH | cytosol | - | k141_421_15 | -
HISTDb: Histidinol dehydrogenase (histidine forming) | H2O + L-histidinal + NAD+ -> 2 H+ + L-Histidine + NADH | cytosol | - | k141_421_15 | -
PRPPS: Phosphoribosylpyrophosphate synthetase | ATP + Alpha-D-Ribose 5-phosphate <-> AMP + H+ + 5-Phospho-alpha-D-ribose 1-diphosphate | cytosol | 2.7.6.1 | k141_269_41 or k141_405_18 | -
ATPPRT: ATP phosphoribosyltransferase | ATP + 5-Phospho-alpha-D-ribose 1-diphosphate -> Diphosphate + 1-(5-Phosphoribosyl)-ATP | cytosol | 2.4.2.17 | k141_421_16 | -
PRATPP: Phosphoribosyl-ATP pyrophosphatase | H2O + 1-(5-Phosphoribosyl)-ATP -> H+ + Diphosphate + 1-(5-Phosphoribosyl)-AMP | cytosol | 3.6.1.31 | k141_226_13 or k141_257_109 or k141_421_15 | -
PRAMPC: Phosphoribosyl-AMP cyclohydrolase | H2O + 1-(5-Phosphoribosyl)-AMP -> 1-(5-Phosphoribosyl)-5-[(5-phosphoribosylamino)methylideneamino]imidazole-4-carboxamide | cytosol | 3.5.4.19 | k141_257_109 or k141_421_15 | -
PRMICI: 1-(5-phosphoribosyl)-5-[(5-phosphoribosylamino)methylideneamino)imidazole-4-carboxamide isomerase | 1-(5-Phosphoribosyl)-5-[(5-phosphoribosylamino)methylideneamino]imidazole-4-carboxamide <-> 5-[(5-phospho-1-deoxyribulos-1-ylamino)methylideneamino]-1-(5-phosphoribosyl)imidazole-4-carboxamide | cytosol | 5.3.1.16 | k141_257_110 or k141_257_111 | -
IG3PS: Imidazole-glycerol-3-phosphate synthase | L-Glutamine + 5-[(5-phospho-1-deoxyribulos-1-ylamino)methylideneamino]-1-(5-phosphoribosyl)imidazole-4-carboxamide -> 5-Amino-1-(5-Phospho-D-ribosyl)imidazole-4-carboxamide + D-erythro-1-(Imidazol-4-yl)glycerol 3-phosphate + L-Glutamate + H+ | cytosol | 2.4.2.-, 4.1.3.- | k141_257_110 or k141_257_112 or (k141_257_110 and k141_257_112) | -
IGPDH: Imidazoleglycerol-phosphate dehydratase | D-erythro-1-(Imidazol-4-yl)glycerol 3-phosphate -> H2O + 3-(Imidazol-4-yl)-2-oxopropyl phosphate | cytosol | 4.2.1.19 | k141_421_13 | -

Genes: k141_421_16, k141_433_117, k141_421_15, k141_433_114, k141_227_1, k141_421_13, k141_443_22, k141_421_14, k141_82_3, k141_257_110, k141_257_112, k141_433_116, k141_257_109, k141_226_13, k141_257_111, k141_269_41, k141_405_18, k141_433_118